Pathway: Metabolic pathways - Campylobacter jejuni subsp. jejuni 00-2426 (part 4 of 5)
KEGG pathway cjej01100
Organism: Campylobacter jejuni subsp. jejuni 00-2426 (Prokaryotes > Bacteria > Campylobacterota > Campylobacter)
Projected from a reference pathway through KEGG orthologs, so not all of it need apply to this organism.

[Isoleucine biosynthesis, pyruvate => 2-oxobutanoate (module M00535, partly present)]
1) Pyruvate <=> (R)-2-Methylmalate. Reaction R07399. No gene is listed for this step.
2) (R)-2-Methylmalate <=> 2-Methylmaleate. (R)-2-Methylmalate <=> 2-Methylmaleate + H2O (R03896, EC 4.2.1.35). Catalysed by 3-isopropylmalate/(R)-2-methylmalate dehydratase large subunit: N564_01713; 3-isopropylmalate/(R)-2-methylmalate dehydratase small subunit: leuD.
3) 2-Methylmaleate <=> D-erythro-3-Methylmalate. 2-Methylmaleate + H2O <=> D-erythro-3-Methylmalate (R03898, EC 4.2.1.35). Catalysed by 3-isopropylmalate/(R)-2-methylmalate dehydratase large subunit: N564_01713; 3-isopropylmalate/(R)-2-methylmalate dehydratase small subunit: leuD.
4) D-erythro-3-Methylmalate <=> 2-Oxobutanoate. 2-Oxobutanoate + CO2 + NADH + H+ <=> D-erythro-3-Methylmalate + NAD+ (R00994, EC 1.1.1.85). Catalysed by 3-isopropylmalate dehydrogenase: N564_01714.

[Thiamine salvage pathway, HMP/HET => TMP (module M00899, partly present)]
1) 5-(2-Hydroxyethyl)-4-methylthiazole <=> 4-Methyl-5-(2-phosphooxyethyl)thiazole. Reaction R04448. No gene is listed for this step.
2) New starting compound: 4-Amino-5-hydroxymethyl-2-methylpyrimidine <=> 4-Amino-2-methyl-5-(phosphooxymethyl)pyrimidine. ATP + 4-Amino-5-hydroxymethyl-2-methylpyrimidine <=> ADP + 4-Amino-2-methyl-5-(phosphooxymethyl)pyrimidine (R03471, EC 2.7.1.49). Catalysed by hydroxymethylpyrimidine/phosphomethylpyrimidine kinase: N564_01050.
3) 4-Amino-2-methyl-5-(phosphooxymethyl)pyrimidine <=> 4-Amino-5-hydroxymethyl-2-methylpyrimidine diphosphate. Reaction R04509 (N564_01050), as in step 7 of module M00127.
4) 4-Amino-5-hydroxymethyl-2-methylpyrimidine diphosphate + 4-Methyl-5-(2-phosphooxyethyl)thiazole <=> Thiamin monophosphate. 4-Amino-5-hydroxymethyl-2-methylpyrimidine diphosphate + 4-Methyl-5-(2-phosphooxyethyl)thiazole <=> Diphosphate + Thiamin monophosphate (R03223, EC 2.5.1.3). Catalysed by thiamine-phosphate pyrophosphorylase: N564_01010, N564_01049.

[UDP-Glc biosynthesis, Glc => UDP-Glc (module M00549, partly present)]
1) alpha-D-Glucose <=> alpha-D-Glucose 6-phosphate. Reaction R01786 or R02189. No gene is listed for this step.
2) alpha-D-Glucose 6-phosphate <=> D-Glucose 1-phosphate. D-Glucose 1-phosphate <=> alpha-D-Glucose 6-phosphate (R00959, EC 5.4.2.2). Catalysed by phosphomannomutase / phosphoglucomutase: N564_01404.
3) D-Glucose 1-phosphate <=> UDP-glucose. UTP + D-Glucose 1-phosphate <=> Diphosphate + UDP-glucose (R00289, EC 2.7.7.9). Catalysed by UTP--glucose-1-phosphate uridylyltransferase: N564_01527.

[Guanine ribonucleotide degradation, GMP => Urate (module M00959, partly present)]
1) GMP <=> Guanosine. GMP + H2O <=> Guanosine + Orthophosphate (R01227, EC 3.1.3.5). Catalysed by 5'/3'-nucleotidase: N564_00277.
2) Guanosine <=> Guanine. Guanosine + Orthophosphate <=> Guanine + alpha-D-Ribose 1-phosphate (R02147, EC 2.4.2.1). Catalysed by purine-nucleoside/S-methyl-5'-thioadenosine phosphorylase / adenosine deaminase: N564_01179.
3) Guanine <=> Xanthine. Reaction R01676. No gene is listed for this step.
4) Xanthine <=> Urate. Reaction R02103 or R02107. No gene is listed for this step.

[Further reactions]
3-Oxopropanoate <=> 3-Hydroxypropanoate. 3-Hydroxypropanoate + NADP+ <=> 3-Oxopropanoate + NADPH + H+ (R09289, EC 1.1.1.-). Catalysed by 3-hydroxy acid dehydrogenase / malonic semialdehyde reductase: N564_00809.
2-Hydroxymuconate <=> gamma-Oxalocrotonate (R03966, EC 5.3.2.6). Catalysed by 4-oxalocrotonate tautomerase: N564_00255, N564_01219.
2-Hydroxy-5-methyl-cis,cis-muconate <=> 2-Oxo-5-methyl-cis-muconate (R05389, EC 5.3.2.6). Catalysed by 4-oxalocrotonate tautomerase: N564_00255, N564_01219.
2-Oxoglutarate <=> L-Glutamate. L-Glutamate + NADP+ + H2O <=> 2-Oxoglutarate + Ammonia + NADPH + H+ (R00248, EC 1.4.1.13). Catalysed by glutamate synthase (NADPH) large chain: N564_00007; glutamate synthase (NADPH) small chain: N564_00009.
D-Erythrose 4-phosphate + Glycerone phosphate <=> Sedoheptulose 1,7-bisphosphate. Sedoheptulose 1,7-bisphosphate <=> Glycerone phosphate + D-Erythrose 4-phosphate (R01829, EC 4.1.2.13). Catalysed by fructose-bisphosphate aldolase, class II: N564_00585.
L-Methionine <=> S-Adenosyl-L-methionine. Orthophosphate + Diphosphate + S-Adenosyl-L-methionine <=> ATP + L-Methionine + H2O (R00177, EC 2.5.1.6). Catalysed by S-adenosylmethionine synthetase: N564_01063.
5'-Methylthioadenosine <=> 5-Methylthio-D-ribose. 5'-Methylthioadenosine + H2O <=> Adenine + 5-Methylthio-D-ribose (R01401, EC 3.2.2.9). Catalysed by adenosylhomocysteine/aminodeoxyfutalosine nucleosidase: N564_00110.
5'-Methylthioadenosine <=> S-Methyl-5-thio-D-ribose 1-phosphate. 5'-Methylthioadenosine + Orthophosphate <=> Adenine + S-Methyl-5-thio-D-ribose 1-phosphate (R01402, EC 2.4.2.28). Catalysed by purine-nucleoside/S-methyl-5'-thioadenosine phosphorylase / adenosine deaminase: N564_01179.
trans-Anhydromevalonate 5-phosphate <=> Isopentenyl phosphate. trans-Anhydromevalonate 5-phosphate <=> Isopentenyl phosphate + CO2 (R12895, EC 4.1.1.126). Catalysed by flavin prenyltransferase: N564_00747.
L-Lysine <=> D-Lysine (R00460, EC 5.1.1.10). Catalysed by amino-acid racemase: N564_00078.
alpha-D-Glucose 6-phosphate <=> beta-D-Glucose 6-phosphate (R02739, EC 5.3.1.9). Catalysed by glucose-6-phosphate isomerase: N564_01526.
2-Phosphoglycolate <=> Glycolate. 2-Phosphoglycolate + H2O <=> Glycolate + Orthophosphate (R01334, EC 3.1.3.18). Catalysed by phosphoglycolate phosphatase: N564_01196, N564_01469.
Glycolate + Oxygen <=> Glyoxylate + Hydrogen peroxide (R00475, EC 1.1.3.15). Catalysed by glycolate dehydrogenase FAD-linked subunit: N564_01174; glycolate dehydrogenase iron-sulfur subunit: N564_00957.
Demethylmenaquinol <=> Menaquinol. Demethylmenaquinol + S-Adenosyl-L-methionine <=> Menaquinol + S-Adenosyl-L-homocysteine (R09736, EC 2.1.1.163). Catalysed by demethylmenaquinone methyltransferase / 2-methoxy-6-polyprenyl-1,4-benzoquinol methylase: N564_00308.
4-Hydroxybenzoate + all-trans-Polyprenyl diphosphate <=> 4-Hydroxy-3-polyprenylbenzoate. all-trans-Polyprenyl diphosphate + 4-Hydroxybenzoate <=> 4-Hydroxy-3-polyprenylbenzoate + Diphosphate (R05000, EC 2.5.1.39). Catalysed by 4-hydroxybenzoate polyprenyltransferase: ubiA (N564_00156).
4-Hydroxy-3-polyprenylbenzoate <=> 2-Polyprenylphenol. 2-Polyprenylphenol + CO2 <=> 4-Hydroxy-3-polyprenylbenzoate (R04985, EC 4.1.1.98). Catalysed by 4-hydroxy-3-polyprenylbenzoate decarboxylase: N564_00532; flavin prenyltransferase: N564_00747.
2-Methoxy-6-all-trans-polyprenyl-1,4-benzoquinol <=> 5-Methoxy-2-methyl-3-(all-trans-polyprenyl)benzene-1,4-diol. S-Adenosyl-L-methionine + 2-Methoxy-6-all-trans-polyprenyl-1,4-benzoquinol <=> S-Adenosyl-L-homocysteine + 5-Methoxy-2-methyl-3-(all-trans-polyprenyl)benzene-1,4-diol (R09737, EC 2.1.1.201). Catalysed by demethylmenaquinone methyltransferase / 2-methoxy-6-polyprenyl-1,4-benzoquinol methylase: N564_00308.
UDP-glucose <=> UDP-glucuronate. UDP-glucose + H2O + 2 NAD+ <=> UDP-glucuronate + 2 NADH + 2 H+ (R00286, EC 1.1.1.22). Catalysed by UDPglucose 6-dehydrogenase: N564_01435.
Coproporphyrin III <=> Fe-coproporphyrin III. Fe-coproporphyrin III + 2 H+ <=> Coproporphyrin III + Fe2+ (R11329, EC 4.99.1.9). Catalysed by protoporphyrin/coproporphyrin ferrochelatase: N564_00490.
Nicotinate D-ribonucleotide <=> Deamino-NAD+. ATP + Nicotinate D-ribonucleotide <=> Diphosphate + Deamino-NAD+ (R03005, EC 2.7.7.18). Catalysed by nicotinate-nucleotide adenylyltransferase: N564_01401.
Deamino-NAD+ <=> NAD+. ATP + Deamino-NAD+ + Ammonia <=> AMP + Diphosphate + NAD+ (R00189, EC 6.3.1.5). Catalysed by NAD+ synthase: N564_00789.
(Z)-But-2-ene-1,2,3-tricarboxylate <=> (2S,3R)-3-Hydroxybutane-1,2,3-tricarboxylate. (2S,3R)-3-Hydroxybutane-1,2,3-tricarboxylate <=> (Z)-But-2-ene-1,2,3-tricarboxylate + H2O (R04425, EC 4.2.1.99). Catalysed by aconitate hydratase 2 / 2-methylisocitrate dehydratase: N564_00811.
L-Leucine <=> 4-Methyl-2-oxopentanoate. L-Leucine + 2-Oxoglutarate <=> 4-Methyl-2-oxopentanoate + L-Glutamate (R01090, EC 2.6.1.42). Catalysed by branched-chain amino acid aminotransferase: N564_00254.
D-Mannose 6-phosphate <=> D-Mannose 1-phosphate (R01818, EC 5.4.2.8). Catalysed by phosphomannomutase / phosphoglucomutase: N564_01404.
Oxaloacetate <=> L-Aspartate. L-Aspartate + 2-Oxoglutarate <=> Oxaloacetate + L-Glutamate (R00355, EC 2.6.1.1). Catalysed by aspartate aminotransferase: N564_00741.
Anthraniloyl-CoA <=> 2-Methylquinolin-4-ol. Anthraniloyl-CoA + 2 Malonyl-CoA <=> 2-Methylquinolin-4-ol + 3 CO2 + 3 CoA (R12049, EC 2.3.1.-). Catalysed by acyl carrier protein: N564_00423, N564_01322.
Indoleglycerol phosphate <=> Indole. Indoleglycerol phosphate <=> Indole + D-Glyceraldehyde 3-phosphate (R02340, EC 4.2.1.20). Catalysed by tryptophan synthase alpha chain: N564_00333; tryptophan synthase beta chain: N564_00332.
Acetate <=> Acetyl phosphate. ATP + Acetate <=> ADP + Acetyl phosphate (R00315, EC 2.7.2.1). Catalysed by acetate kinase: N564_00672.
Acetate <=> Acetyl-CoA. ATP + Acetate + CoA <=> AMP + Diphosphate + Acetyl-CoA (R00235, EC 6.2.1.1). Catalysed by acetyl-CoA synthetase: N564_01528.
5,10-Methylenetetrahydrofolate <=> 5-Methyltetrahydrofolate. 5-Methyltetrahydrofolate + NAD+ <=> 5,10-Methylenetetrahydrofolate + NADH + H+ (R07168, EC 1.5.1.54). Catalysed by methylenetetrahydrofolate reductase (NADH): N564_01165.
5-Hydroxyisourate <=> 5-Hydroxy-2-oxo-4-ureido-2,5-dihydro-1H-imidazole-5-carboxylate. 5-Hydroxyisourate + H2O <=> 5-Hydroxy-2-oxo-4-ureido-2,5-dihydro-1H-imidazole-5-carboxylate (R06601, EC 3.5.2.17). Catalysed by 5-hydroxyisourate hydrolase: N564_00699.
L-Threonine <=> 2-Oxobutanoate. L-Threonine <=> 2-Oxobutanoate + Ammonia (R00996, EC 4.3.1.19). Catalysed by threonine dehydratase: N564_00805.
S-Adenosyl-L-homocysteine <=> S-Ribosyl-L-homocysteine. S-Adenosyl-L-homocysteine + H2O <=> S-Ribosyl-L-homocysteine + Adenine (R00194, EC 3.2.2.9). Catalysed by adenosylhomocysteine/aminodeoxyfutalosine nucleosidase: N564_00110.
S-Ribosyl-L-homocysteine <=> L-Homocysteine. S-Ribosyl-L-homocysteine <=> (S)-4,5-Dihydroxypentane-2,3-dione + L-Homocysteine (R01291, EC 4.4.1.21). Catalysed by S-ribosylhomocysteine lyase: N564_01161.
7,8-Dihydroneopterin 3'-triphosphate <=> 6-Pyruvoyltetrahydropterin. 7,8-Dihydroneopterin 3'-triphosphate <=> 6-Pyruvoyltetrahydropterin + Triphosphate (R04286, EC 4.2.3.12). Catalysed by 6-pyruvoyltetrahydropterin/6-carboxytetrahydropterin synthase: N564_00151.
N-Acetyl-D-mannosamine 6-phosphate <=> N-Acetylneuraminate 9-phosphate. N-Acetylneuraminate 9-phosphate + Orthophosphate <=> N-Acetyl-D-mannosamine 6-phosphate + Phosphoenolpyruvate + H2O (R04435, EC 2.5.1.56). Catalysed by N-acetylneuraminate synthase: N564_01107.
6-Amino-6-deoxyfutalosine <=> Futalosine. 6-Amino-6-deoxyfutalosine + H2O <=> Futalosine + Ammonia (R10695, EC 3.5.4.40). Catalysed by aminodeoxyfutalosine deaminase: N564_01795.
Ammonia <=> L-Glutamine. ATP + L-Glutamate + Ammonia <=> ADP + Orthophosphate + L-Glutamine (R00253, EC 6.3.1.2). Catalysed by glutamine synthetase: N564_00683.
(2R)-3-Sulfolactate <=> 3-Sulfopyruvate. (2R)-3-Sulfolactate + NAD+ <=> 3-Sulfopyruvate + NADH + H+ (R07136, EC 1.1.1.37). Catalysed by malate dehydrogenase: N564_00518.
D-Altronate <=> 2-Dehydro-3-deoxy-D-gluconate. D-Altronate <=> 2-Dehydro-3-deoxy-D-gluconate + H2O (R01540, EC 4.2.1.7). Catalysed by altronate dehydratase small subunit: N564_00469; altronate dehydratase large subunit: N564_00470.
1-Dephospho-KDO2-lipid A <=> 1-PEtN-KDO2-lipid A. Phosphatidylethanolamine + 1-Dephospho-KDO2-lipid A <=> Diacylglycerol + 1-PEtN-KDO2-lipid A (R12202, EC 2.7.8.43). Catalysed by lipid A ethanolaminephosphotransferase: N564_00241.
L-Serine <=> Pyruvate. L-Serine <=> Pyruvate + Ammonia (R00220, EC 4.3.1.17, 4.3.1.19). Catalysed by L-serine dehydratase: N564_01615; threonine dehydratase: N564_00805.
8-Amino-7-(carboxyamino)nonanoate <=> Dethiobiotin. 8-Amino-7-(carboxyamino)nonanoate + ATP <=> Dethiobiotin + ADP + Orthophosphate (R12934, EC 6.3.3.3). Catalysed by dethiobiotin synthetase: N564_00292.
UDP-2-acetamido-2-deoxy-alpha-D-ribo-hex-3-uluronate <=> UDP-2-acetamido-3-amino-2,3-dideoxy-alpha-D-glucuronate. UDP-2-acetamido-2-deoxy-alpha-D-ribo-hex-3-uluronate + L-Glutamate <=> UDP-2-acetamido-3-amino-2,3-dideoxy-alpha-D-glucuronate + 2-Oxoglutarate (R10141, EC 2.6.1.98). Catalysed by UDP-2-acetamido-2-deoxy-ribo-hexuluronate aminotransferase: N564_00492.
GDP-4-dehydro-6-deoxy-D-mannose <=> GDP-4-amino-4,6-dideoxy-alpha-D-mannose. GDP-4-amino-4,6-dideoxy-alpha-D-mannose + 2-Oxoglutarate <=> GDP-4-dehydro-6-deoxy-D-mannose + L-Glutamate (R10460, EC 2.6.1.102). Catalysed by perosamine synthetase: N564_01337.
1D-myo-Inositol 3-phosphate <=> myo-Inositol. 1D-myo-Inositol 3-phosphate + H2O <=> myo-Inositol + Orthophosphate (R01187, EC 3.1.3.25). Catalysed by myo-inositol-1(or 4)-monophosphatase: N564_00121.
L-Arginine <=> Agmatine. L-Arginine <=> Agmatine + CO2 (R00566, EC 4.1.1.19). Catalysed by arginine decarboxylase: N564_00743.
(S)-Malate <=> Pyruvate + CO2. (S)-Malate + NADP+ <=> Pyruvate + CO2 + NADPH + H+ (R00216, EC 1.1.1.40). Catalysed by malate dehydrogenase (oxaloacetate-decarboxylating)(NADP+): N564_01305.
Sulfate <=> Adenylyl sulfate. ATP + Sulfate <=> Diphosphate + Adenylyl sulfate (R00529, EC 2.7.7.4). Catalysed by sulfate adenylyltransferase: N564_01596.
1-Acyl-sn-glycerol 3-phosphate <=> Phosphatidate. Phosphatidate + CoA <=> 1-Acyl-sn-glycerol 3-phosphate + Acyl-CoA (R02241, EC 2.3.1.51). Catalysed by 1-acyl-sn-glycerol-3-phosphate acyltransferase: N564_00503.
dTDP-4-oxo-6-deoxy-D-glucose <=> dTDP-4-dehydro-beta-L-rhamnose (R06514, EC 5.1.3.13). Catalysed by dTDP-4-dehydrorhamnose 3,5-epimerase: N564_01429.
(S)-1-Pyrroline-5-carboxylate <=> L-Proline. L-Proline + NAD+ <=> (S)-1-Pyrroline-5-carboxylate + NADH + H+ (R01248, EC 1.5.1.2). Catalysed by pyrroline-5-carboxylate reductase: N564_01044.
Prephenate <=> Phenylpyruvate. Prephenate <=> Phenylpyruvate + H2O + CO2 (R01373, EC 4.2.1.51). Catalysed by chorismate mutase / prephenate dehydratase: N564_00300.
Phenylpyruvate <=> L-Phenylalanine. L-Phenylalanine + 2-Oxoglutarate <=> Phenylpyruvate + L-Glutamate (R00694, EC 2.6.1.1, 2.6.1.9). Catalysed by aspartate aminotransferase: N564_00741; histidinol-phosphate aminotransferase: N564_00301, N564_02385.
L-Ornithine <=> D-Ornithine (R00672, EC 5.1.1.10). Catalysed by amino-acid racemase: N564_00078.
L-Arogenate <=> L-Phenylalanine. L-Arogenate <=> L-Phenylalanine + H2O + CO2 (R00691, EC 4.2.1.51). Catalysed by chorismate mutase / prephenate dehydratase: N564_00300.
D-Glucose 1-phosphate <=> D-Glucose 6-phosphate (R08639, EC 5.4.2.2). Catalysed by phosphomannomutase / phosphoglucomutase: N564_01404.
Thiosulfate <=> Tetrathionate. 2 Thiosulfate + 2 Ferricytochrome c <=> Tetrathionate + 2 Ferrocytochrome c (R00029, EC 1.8.2.2). Catalysed by thiosulfate dehydrogenase: N564_00845.
GDP-4-dehydro-6-deoxy-D-mannose <=> GDP-L-fucose. GDP-L-fucose + NADP+ <=> GDP-4-dehydro-6-deoxy-D-mannose + NADPH + H+ (R05692, EC 1.1.1.271). Catalysed by GDP-L-fucose synthase: N564_01426.
Ubiquinone + NADH + H+ => Ubiquinol + NAD+. Ubiquinone + NADH + H+ + 4 H+ <=> Ubiquinol + NAD+ + 4 H+ (R11945, EC 7.1.1.2). Catalysed by NADH-quinone oxidoreductase subunit A: N564_01566; NADH-quinone oxidoreductase subunit B: N564_01565; NADH-quinone oxidoreductase subunit C: N564_01564; NADH-quinone oxidoreductase subunit D: N564_01563; NADH-quinone oxidoreductase subunit E: N564_01562; NADH-quinone oxidoreductase subunit F: N564_01561; NADH-quinone oxidoreductase subunit G: N564_01560; NADH-quinone oxidoreductase subunit H: N564_01559; NADH-quinone oxidoreductase subunit I: N564_01558; NADH-quinone oxidoreductase subunit J: N564_01557; NADH-quinone oxidoreductase subunit K: N564_01556; NADH-quinone oxidoreductase subunit L: N564_01555; NADH-quinone oxidoreductase subunit M: N564_01554; NADH-quinone oxidoreductase subunit N: N564_01553.
D-Ribose 5-phosphate <=> 5-Phospho-alpha-D-ribose 1-diphosphate. ATP + D-Ribose 5-phosphate <=> AMP + 5-Phospho-alpha-D-ribose 1-diphosphate (R01049, EC 2.7.6.1). Catalysed by ribose-phosphate pyrophosphokinase: N564_00885.
Malonyl-[acyl-carrier protein] + Hexadecanoyl-[acp] <=> 3-Oxostearoyl-[acp]. Hexadecanoyl-[acp] + Malonyl-[acyl-carrier protein] <=> 3-Oxostearoyl-[acp] + Acyl-carrier protein + CO2 (R07762, EC 2.3.1.179). Catalysed by 3-oxoacyl-[acyl-carrier-protein] synthase II: N564_00424.
3-Oxostearoyl-[acp] <=> (3R)-3-Hydroxyoctadecanoyl-[acyl-carrier protein]. 3-Oxostearoyl-[acp] + NADPH + H+ <=> (3R)-3-Hydroxyoctadecanoyl-[acyl-carrier protein] + NADP+ (R07763, EC 1.1.1.100). Catalysed by 3-oxoacyl-[acyl-carrier protein] reductase: N564_00416.
(3R)-3-Hydroxyoctadecanoyl-[acyl-carrier protein] <=> (2E)-Octadecenoyl-[acp]. (3R)-3-Hydroxyoctadecanoyl-[acyl-carrier protein] <=> (2E)-Octadecenoyl-[acp] + H2O (R07764, EC 2.3.1.-, 4.2.1.-). Catalysed by 3-hydroxyacyl-[acyl-carrier-protein] dehydratase: N564_00258.
(2E)-Octadecenoyl-[acp] <=> Octadecanoyl-[acyl-carrier protein]. (2E)-Octadecenoyl-[acp] + NADH + H+ <=> Octadecanoyl-[acyl-carrier protein] + NAD+ (R07765, EC 1.3.1.9). Catalysed by enoyl-[acyl-carrier protein] reductase I: N564_01397.
CoA <=> Acyl-carrier protein. CoA + Apo-[acyl-carrier protein] <=> Adenosine 3',5'-bisphosphate + Acyl-carrier protein (R01625, EC 2.7.8.7). Catalysed by holo-[acyl-carrier protein] synthase: N564_01406.
Fumarate <=> L-Aspartate. L-Aspartate <=> Fumarate + Ammonia (R00490, EC 4.3.1.1). Catalysed by aspartate ammonia-lyase: aspA (N564_00080).
L-Glutamate <=> L-Glutamine. L-Glutamine + H2O <=> L-Glutamate + Ammonia (R00256, EC 3.5.1.2, 6.3.5.5). Catalysed by carbamoyl-phosphate synthase large subunit: carB; carbamoyl-phosphate synthase small subunit: N564_01487; phosphoribosylformylglycinamidine synthase subunit PurQ / glutaminase: N564_00501.
L-Glutamate <=> D-Glutamate (R00260, EC 5.1.1.3). Catalysed by glutamate racemase: N564_01643.
2-Oxoglutarate <=> L-Glutamate. 2 L-Glutamate + NADP+ <=> L-Glutamine + 2-Oxoglutarate + NADPH + H+ (R00114, EC 1.4.1.13). Catalysed by glutamate synthase (NADPH) large chain: N564_00007; glutamate synthase (NADPH) small chain: N564_00009.
L-Glutamate <=> (S)-1-Pyrroline-5-carboxylate. (S)-1-Pyrroline-5-carboxylate + NAD+ + 2 H2O <=> L-Glutamate + NADH + H+ (R00707, EC 1.2.1.88). Catalysed by RHH-type transcriptional regulator, proline utilization regulon repressor / proline dehydrogenase / delta 1-pyrroline-5-carboxylate dehydrogenase: N564_01497.
(4R)-4-Hydroxy-2-oxoglutarate <=> L-erythro-4-Hydroxyglutamate. L-erythro-4-Hydroxyglutamate + 2-Oxoglutarate <=> (4R)-4-Hydroxy-2-oxoglutarate + L-Glutamate (R05052, EC 2.6.1.1). Catalysed by aspartate aminotransferase: N564_00741.
L-erythro-4-Hydroxyglutamate <=> L-1-Pyrroline-3-hydroxy-5-carboxylate. L-1-Pyrroline-3-hydroxy-5-carboxylate + NAD+ + 2 H2O <=> L-erythro-4-Hydroxyglutamate + NADH + H+ (R04444, EC 1.2.1.88). Catalysed by RHH-type transcriptional regulator, proline utilization regulon repressor / proline dehydrogenase / delta 1-pyrroline-5-carboxylate dehydrogenase: N564_01497.
L-erythro-4-Hydroxyglutamate <=> L-1-Pyrroline-3-hydroxy-5-carboxylate. L-1-Pyrroline-3-hydroxy-5-carboxylate + NADP+ + 2 H2O <=> L-erythro-4-Hydroxyglutamate + NADPH + H+ (R04445, EC 1.2.1.88). Catalysed by RHH-type transcriptional regulator, proline utilization regulon repressor / proline dehydrogenase / delta 1-pyrroline-5-carboxylate dehydrogenase: N564_01497.
L-erythro-4-Hydroxyglutamate <=> L-4-Hydroxyglutamate semialdehyde. L-erythro-4-Hydroxyglutamate + NADH + H+ <=> L-4-Hydroxyglutamate semialdehyde + NAD+ + H2O (R05051, EC 1.2.1.88). Catalysed by RHH-type transcriptional regulator, proline utilization regulon repressor / proline dehydrogenase / delta 1-pyrroline-5-carboxylate dehydrogenase: N564_01497.
Glyoxylate <=> Glycolate. Glycolate + Acceptor <=> Glyoxylate + Reduced acceptor (R00476, EC 1.1.99.14). Catalysed by glycolate dehydrogenase FAD-linked subunit: N564_01174; glycolate dehydrogenase iron-sulfur subunit: N564_00957.
Glycolaldehyde <=> Glycolate. Glycolaldehyde + NAD+ + H2O <=> Glycolate + NADH + H+ (R01333, EC 1.2.1.21). Catalysed by lactaldehyde dehydrogenase / glycolaldehyde dehydrogenase: N564_00476.
alpha-Aminopropiononitrile <=> Alanine. alpha-Aminopropiononitrile + 2 H2O <=> Alanine + Ammonia (R03542, EC 3.5.5.1). Catalysed by nitrilase: N564_01024.
gamma-Amino-gamma-cyanobutanoate <=> Glutamate. gamma-Amino-gamma-cyanobutanoate + 2 H2O <=> Glutamate + Ammonia (R01887, EC 3.5.5.1). Catalysed by nitrilase: N564_01024.
L-Aspartate <=> D-Aspartate (R00491, EC 5.1.1.13). Catalysed by aspartate racemase: N564_00078.
Acetate <=> Acetyl adenylate. ATP + Acetate <=> Diphosphate + Acetyl adenylate (R00316, EC 6.2.1.1). Catalysed by acetyl-CoA synthetase: N564_01528.
Acetyl adenylate <=> Acetyl-CoA. Acetyl adenylate + CoA <=> AMP + Acetyl-CoA (R00236, EC 6.2.1.1). Catalysed by acetyl-CoA synthetase: N564_01528.
Methylglyoxal <=> Pyruvate. Methylglyoxal + NAD+ + H2O <=> Pyruvate + NADH + H+ (R00203, EC 1.2.1.22). Catalysed by lactaldehyde dehydrogenase / glycolaldehyde dehydrogenase: N564_00476.
Pyruvate <=> (R)-Lactate. (R)-Lactate + Acceptor <=> Pyruvate + Reduced acceptor (R00297, EC 1.1.99.6). Catalysed by D-lactate dehydrogenase: N564_01572.
Pyruvate <=> (S)-Lactate. (S)-Lactate + NAD+ <=> Pyruvate + NADH + H+ (R00703, EC 1.1.1.27). Catalysed by L-lactate dehydrogenase: N564_01129.
Pyruvate <=> L-Cysteine. L-Cysteine + H2O <=> Hydrogen sulfide + Pyruvate + Ammonia (R00782, EC 4.4.1.13). Catalysed by cysteine-S-conjugate beta-lyase: N564_01389.
L-Cystine <=> Thiocysteine. L-Cystine + H2O <=> Pyruvate + Ammonia + Thiocysteine (R02408, EC 4.4.1.13). Catalysed by cysteine-S-conjugate beta-lyase: N564_01389.
L-Cysteate <=> 3-Sulfopyruvate. L-Cysteate + 2-Oxoglutarate <=> 3-Sulfopyruvate + L-Glutamate (R02433, EC 2.6.1.1). Catalysed by aspartate aminotransferase: N564_00741.
D-Alanine <=> D-Alanyl-D-alanine. ATP + 2 D-Alanine <=> ADP + Orthophosphate + D-Alanyl-D-alanine (R01150, EC 6.3.2.4). Catalysed by D-alanine-D-alanine ligase: N564_00777.
L-Cysteine <=> D-Cysteine (R00903, EC 5.1.1.10). Catalysed by amino-acid racemase: N564_00078.
3-Sulfinylpyruvate <=> 3-Sulfino-L-alanine. 3-Sulfino-L-alanine + 2-Oxoglutarate <=> 3-Sulfinylpyruvate + L-Glutamate (R02619, EC 2.6.1.1). Catalysed by aspartate aminotransferase: N564_00741.
L-Cysteine + [Enzyme]-cysteine <=> [Enzyme]-S-sulfanylcysteine. [Enzyme]-cysteine + L-Cysteine <=> [Enzyme]-S-sulfanylcysteine + L-Alanine (R07460, EC 2.8.1.7). Catalysed by cysteine desulfurase: N564_00225.
Mercaptopyruvate <=> L-Cysteine. L-Cysteine + 2-Oxoglutarate <=> Mercaptopyruvate + Glutamate (R00896, EC 2.6.1.1). Catalysed by aspartate aminotransferase: N564_00741.
Phosphoenolpyruvate <=> Pyruvate. Nucleoside triphosphate + Pyruvate <=> NDP + Phosphoenolpyruvate (R02320, EC 2.7.1.40). Catalysed by pyruvate kinase: N564_00375.
D-Glutamate <=> D-Glutamine. D-Glutamine + H2O <=> D-Glutamate + Ammonia (R01579, EC 3.5.1.2). Catalysed by phosphoribosylformylglycinamidine synthase subunit PurQ / glutaminase: N564_00501.
L-Glutamine <=> D-Glutamine (R00579, EC 5.1.1.10). Catalysed by amino-acid racemase: N564_00078.
(9Z,12Z,15Z)-Octadecatrienoic acid <=> Phosphatidylcholine. Phosphatidylcholine + H2O <=> 1-Acyl-sn-glycero-3-phosphocholine + (9Z,12Z,15Z)-Octadecatrienoic acid (R07859, EC 3.1.1.4). Catalysed by phospholipase A1/A2: N564_01347.
(9Z,12Z,15Z)-Octadecatrienoic acid <=> Phosphatidylcholine. Phosphatidylcholine + H2O <=> 2-Acyl-sn-glycero-3-phosphocholine + (9Z,12Z,15Z)-Octadecatrienoic acid (R07860, EC 3.1.1.32). Catalysed by phospholipase A1/A2: N564_01347.
Itaconate <=> Itaconyl-CoA. ATP + Itaconate + CoA <=> ADP + Orthophosphate + Itaconyl-CoA (R02404, EC 6.2.1.5). Catalysed by succinyl-CoA synthetase alpha subunit: N564_00520; succinyl-CoA synthetase beta subunit: sucC.
GTP <=> Guanosine 3'-diphosphate 5'-triphosphate. ATP + GTP <=> AMP + Guanosine 3'-diphosphate 5'-triphosphate (R00429, EC 2.7.6.5). Catalysed by GTP diphosphokinase / guanosine-3',5'-bis(diphosphate) 3'-diphosphatase: N564_01236.
Guanosine 3'-diphosphate 5'-triphosphate <=> Guanosine 3',5'-bis(diphosphate). Guanosine 3'-diphosphate 5'-triphosphate + H2O <=> Guanosine 3',5'-bis(diphosphate) + Orthophosphate (R03409, EC 3.6.1.11, 3.6.1.40). Catalysed by exopolyphosphatase / guanosine-5'-triphosphate,3'-diphosphate pyrophosphatase: N564_00337, N564_01200.
Guanosine 3',5'-bis(diphosphate) <=> GDP. Guanosine 3',5'-bis(diphosphate) + H2O <=> GDP + Diphosphate (R00336, EC 3.1.7.2). Catalysed by GTP diphosphokinase / guanosine-3',5'-bis(diphosphate) 3'-diphosphatase: N564_01236.
GDP <=> GTP. GTP + Pyruvate <=> GDP + Phosphoenolpyruvate (R00430, EC 2.7.1.40). Catalysed by pyruvate kinase: N564_00375.
3',5'-Cyclic GMP <=> GMP. 3',5'-Cyclic GMP + H2O <=> GMP (R01234, EC 3.1.4.17). Catalysed by 3',5'-cyclic-nucleotide phosphodiesterase: N564_00849.
Guanine <=> GMP. GMP + Diphosphate <=> Guanine + 5-Phospho-alpha-D-ribose 1-diphosphate (R01229, EC 2.4.2.22). Catalysed by xanthine phosphoribosyltransferase: N564_01366.
Xanthine <=> Xanthosine 5'-phosphate. Xanthosine 5'-phosphate + Diphosphate <=> Xanthine + 5-Phospho-alpha-D-ribose 1-diphosphate (R02142, EC 2.4.2.22). Catalysed by xanthine phosphoribosyltransferase: N564_01366.
Xanthosine 5'-phosphate <=> Xanthosine. Xanthosine 5'-phosphate + H2O <=> Xanthosine + Orthophosphate (R02719, EC 3.1.3.5). Catalysed by 5'/3'-nucleotidase: N564_00277.
dGTP <=> dGMP. dGTP + H2O <=> dGMP + Diphosphate (R01855, EC 3.6.1.-). Catalysed by XTP/dITP diphosphohydrolase: N564_01370.
Deoxyguanosine <=> dGMP. dGMP + H2O <=> Deoxyguanosine + Orthophosphate (R01968, EC 3.1.3.5). Catalysed by 5'/3'-nucleotidase: N564_00277.
Tetrahydrofolate <=> 10-Formyltetrahydrofolate. 10-Formyltetrahydrofolate + H2O <=> Formate + Tetrahydrofolate (R00944, EC 3.5.1.10). Catalysed by formyltetrahydrofolate deformylase: N564_00769.
Folinic acid <=> 5,10-Methenyltetrahydrofolate. ATP + Folinic acid + H+ <=> ADP + Orthophosphate + 5,10-Methenyltetrahydrofolate (R02301, EC 6.3.3.2). Catalysed by 5-formyltetrahydrofolate cyclo-ligase: N564_02190.
Tetrahydrofolate <=> 10-Formyltetrahydrofolate. L-Methionyl-tRNA + 10-Formyltetrahydrofolate <=> Tetrahydrofolate + N-Formylmethionyl-tRNA (R03940, EC 2.1.2.9). Catalysed by methionyl-tRNA formyltransferase: N564_00091.
Tetrahydrofolate <=> 5,10-Methenyltetrahydrofolate. 5'-Phosphoribosylglycinamide + 5,10-Methenyltetrahydrofolate + H2O <=> 5'-Phosphoribosyl-N-formylglycinamide + Tetrahydrofolate (R04326, EC 2.1.2.2). Catalysed by phosphoribosylglycinamide formyltransferase 1: N564_00180.
L-Methionine <=> Methanethiol. O-Acetyl-L-homoserine + Methanethiol <=> L-Methionine + Acetate (R00651, EC 2.5.1.49). Catalysed by O-acetylhomoserine (thiol)-lyase: N564_01723.
Adenylyl sulfate <=> P1,P4-Bis(5'-adenosyl)tetraphosphate. Adenylyl sulfate + ATP <=> Sulfate + P1,P4-Bis(5'-adenosyl)tetraphosphate (R01618, EC 2.7.7.53). Catalysed by ATP adenylyltransferase: N564_00486.
Adenosine <=> Adenine. Adenosine + Orthophosphate <=> Adenine + alpha-D-Ribose 1-phosphate (R01561, EC 2.4.2.1). Catalysed by purine-nucleoside/S-methyl-5'-thioadenosine phosphorylase / adenosine deaminase: N564_01179.
AMP <=> Adenine. AMP + Diphosphate <=> Adenine + 5-Phospho-alpha-D-ribose 1-diphosphate (R00190, EC 2.4.2.7). Catalysed by adenine phosphoribosyltransferase: N564_00894.
P1,P4-Bis(5'-adenosyl)tetraphosphate <=> ADP. ADP + ATP <=> Orthophosphate + P1,P4-Bis(5'-adenosyl)tetraphosphate (R00126, EC 2.7.7.53). Catalysed by ATP adenylyltransferase: N564_00486.
3',5'-Cyclic AMP <=> AMP. 3',5'-Cyclic AMP + H2O <=> AMP (R00191, EC 3.1.4.17). Catalysed by 3',5'-cyclic-nucleotide phosphodiesterase: N564_00849.
dATP <=> dADP. dATP + Pyruvate <=> dADP + Phosphoenolpyruvate (R01138, EC 2.7.1.40). Catalysed by pyruvate kinase: N564_00375.
dADP <=> dAMP. ATP + dAMP <=> ADP + dADP (R01547, EC 2.7.4.3). Catalysed by adenylate kinase: N564_00626.
dAMP <=> Deoxyadenosine. dAMP + H2O <=> Deoxyadenosine + Orthophosphate (R02088, EC 3.1.3.5). Catalysed by 5'/3'-nucleotidase: N564_00277.
1-(5'-Phosphoribosyl)-5-amino-4-imidazolecarboxamide <=> 5-Amino-4-imidazolecarboxyamide. 1-(5'-Phosphoribosyl)-5-amino-4-imidazolecarboxamide + Diphosphate <=> 5-Amino-4-imidazolecarboxyamide + 5-Phospho-alpha-D-ribose 1-diphosphate (R04378, EC 2.4.2.7). Catalysed by adenine phosphoribosyltransferase: N564_00894.
Dimethylallyl diphosphate <=> tRNA containing 6-isopentenyladenosine. Dimethylallyl diphosphate + tRNA adenine <=> Diphosphate + tRNA containing 6-isopentenyladenosine (R01122, EC 2.5.1.75). Catalysed by tRNA dimethylallyltransferase: N564_00157.
D-Fructose 1-phosphate <=> Glycerone phosphate. D-Fructose 1-phosphate <=> Glycerone phosphate + D-Glyceraldehyde (R02568, EC 4.1.2.13). Catalysed by fructose-bisphosphate aldolase, class II: N564_00585.
CTP <=> CMP. CTP + H2O <=> CMP + Diphosphate (R00515, EC 3.6.1.-). Catalysed by nucleoside triphosphate pyrophosphatase: N564_00494.
CMP <=> Cytidine. CMP + H2O <=> Cytidine + Orthophosphate (R00511, EC 3.1.3.5). Catalysed by 5'/3'-nucleotidase: N564_00277.
dCTP <=> dUTP. dCTP + H2O <=> dUTP + Ammonia (R02325, EC 3.5.4.13). Catalysed by dCTP deaminase: N564_01310.
dUDP <=> dUMP. ATP + dUMP <=> ADP + dUDP (R02098, EC 2.7.4.9). Catalysed by dTMP kinase: N564_00745.
L-Serine <=> D-Serine (R00589, EC 5.1.1.10). Catalysed by amino-acid racemase: N564_00078.
